One subsystem of 1496.6001.PATRIC.KEGGprot.bhi (csbl/cdifficile_diet_interactions), a genome-scale metabolic model of an organism or community that the file does not name: 13 reactions and 20 genes.
The model file names no subsystems; reactions are grouped by the subsystem or pathway that their identifiers have in BiGG, VMH, KEGG or MetaCyc, so a group may be only a fragment of its pathway.
Identifiers like cdf:CD630_16660 are KEGG genes, often of other species, which seem to stand in for this genome's matching genes.

reaction | equation | compartment | EC | gene rule | PMID
Glycerophosphodiester phosphodiesterase (Glycerophosphoethanolamine) | Glycerophosphoethanolamine + H2O -> Glycerol-3-phosphate + Aminoethanol + H+ | cytosol | 3.1.4.2, 3.1.4.46 | cdf:CD630_16660 or cdf:CD630_14020 or bcf:bcf_13095 or mana:MAMMFC1_04217 | -
1.1.1.8-RXN | NAD + Glycerol-3-phosphate <-> NADH + H+ + Glycerone-phosphate | cytosol | 1.1.1.8, 1.1.1.94 | pdc:CDIF630_02884 | -
Glycerol-3-Phosphate Dehydrogenase (Nad(P)+)-(Nadp) | NADP + Glycerol-3-phosphate <-> NADPH + H+ + Glycerone-phosphate | cytosol | 1.1.1.94 | pdc:CDIF630_02884 | -
CDPdiacylglycerol:sn-glycerol-3-phosphate 3-phosphatidyltransferase | CDP-diacylglycerol + Glycerol-3-phosphate <-> CMP + H+ + Phosphatidylglycerophosphate | cytosol | 2.7.8.5 | hru:Halru_2656 or cdf:CD630_13270 | -
Phosphatidylglycerophosphate phosphohydrolase | Phosphatidylglycerophosphate + H2O <-> Phosphatidylglycerol + Phosphate | cytosol | 3.1.3.27 | pdh:B9T62_26875 | -
cardiolipin synthase | 2 Phosphatidylglycerol <-> Cardiolipin + Glycerol | cytosol | 2.7.8.- | anr:Ana3638_18280 or xph:XppCFBP6546_13635 or cdc:CD196_0205 or cdf:CD630_34040 or caba:SBC2_45820 | -
CTP:sn-glycerol-3-phosphate cytidylyltransferase | CTP + Glycerol-3-phosphate <-> CDPglycerol + PPi | cytosol | 2.7.7.39 | - | -
Phosphatidylethanolamine phosphatidohydrolase | Phosphatidylethanolamine + H2O <-> 1,2-diacyl-sn-glycerol 3-phosphate + H+ + Aminoethanol | cytosol | 3.1.4.4 | dex:HWD60_04795 | -
Ethanolamine Ammonia-Lyase (Acetaldehyde-Forming) | Aminoethanol -> NH3 + Acetaldehyde | cytosol | 4.3.1.7 | cdf:CD630_19140 or cdf:CD630_19130 or cdc:CD196_1787 | -
Phosphatidylcholine phosphatidohydrolase | Lecithin + H2O <-> H+ + Choline + 1,2-diacyl-sn-glycerol 3-phosphate | cytosol | 3.1.4.4 | dex:HWD60_04795 | -
CTP:phosphatidate cytidyltransferase | CTP + 1,2-diacyl-sn-glycerol 3-phosphate <-> PPi + CDP-diacylglycerol | cytosol | 2.7.7.41 | cdf:CD630_21350 | -
Sn-Glycero-3-Phosphocholine Glycerophosphohydrolase | Glycerophosphocholine + H2O -> Choline + H+ + Glycerol-3-phosphate | cytosol | 3.1.4.2, 3.1.4.46 | cdf:CD630_16660 or cdf:CD630_14020 or bcf:bcf_13095 or mana:MAMMFC1_04217 | -
Phsophatidyl-L-serine carboxy-lyase | ps_BS + H+ <-> CO2 + Phosphatidylethanolamine | cytosol | 4.1.1.65 | lbl:LBL_1850 or lbj:LBJ_1632 | -

Subsystem: Glycerophospholipid metabolism